A KEGG organism pathway
Organism: Acidovorax sp. JMULE5 (Prokaryotes > Bacteria > Betaproteobacteria > Acidovorax)
Projected from a reference pathway through KEGG orthologs, so not all of it need apply to this organism.
Only part of this genome's gene assignments is listed here.

[Genes]
* flgA (EXV95_13225): flagellar basal body P-ring formation protein FlgA [K02386]
* flgB (EXV95_13230): flagellar basal-body rod protein FlgB [K02387]
* flgC (EXV95_13235): flagellar basal-body rod protein FlgC [K02388]
* flgF (EXV95_13250): flagellar basal-body rod protein FlgF [K02391]
* flgG (EXV95_13255): flagellar basal-body rod protein FlgG [K02392]
* EXV95_13260: flagellar basal body L-ring protein FlgH [K02393]
* flgJ (EXV95_13270): peptidoglycan hydrolase FlgJ [K02395]
* flgK (EXV95_13275): flagellar hook-associated protein 1 [K02396]
* flgL (EXV95_13280): flagellar hook-associated protein 3 FlgL [K02397]
* flgM (EXV95_13220): negative regulator of flagellin synthesis FlgM [K02398]
* flhA (EXV95_13195): flagellar biosynthesis protein FlhA [K02400]
* flhC (EXV95_24095): flagellar transcriptional activator FlhC [K02402]
* flhD (EXV95_24100): flagellar transcriptional activator FlhD [K02403]
* EXV95_13210: RNA polymerase sigma factor FliA [K02405]
* EXV95_13115: flagellin [K02406]
* fliE (EXV95_13095): flagellar hook-basal body complex protein FliE [K02408]
* fliF (EXV95_13090): flagellar M-ring protein FliF [K02409]
* fliG (EXV95_13085): flagellar motor switch protein FliG [K02410]
* fliI (EXV95_13075): flagellum-specific ATP synthase [K02412; EC 7.4.2.8]
* fliJ (EXV95_13070): flagellar protein FliJ [K02413]
* EXV95_13065: flagellar hook-length control protein FliK [K02414]
* EXV95_13060: flagellar basal body protein FliL [K02415]
* fliM (EXV95_13055): flagellar motor switch protein FliM [K02416]
* fliN (EXV95_13050): flagellar motor switch protein FliN [K02417]
* fliP (EXV95_13040): flagellar biosynthesis protein FliP [K02419]
* fliQ (EXV95_13035): flagellar biosynthesis protein FliQ [K02420]
* fliR (EXV95_13030): flagellar biosynthesis protein FliR [K02421]
* fliS (EXV95_13105): flagellar secretion chaperone FliS [K02422]
* motA (EXV95_13170): chemotaxis protein MotA [K02556]
* motB (EXV95_13175): chemotaxis protein MotB [K02557]
* rpoD (EXV95_08340): RNA polymerase primary sigma factor [K03086]

Name of this pathway: Flagellar assembly - Acidovorax sp. JMULE5
KEGG pathway aciv02040
Class: Cellular Processes > Cell motility
